Methionine and cysteine metabolism in Propionibacterium propionicum F0230a
Subsystem of AGORA 1.03 Propionibacterium propionicum F0230a, a genome-scale metabolic model of Propionibacterium propionicum F0230a. It holds 17 reactions and 12 genes.

1. Adenosylhomocysteinase (AHC)
   S-Adenosyl-L-homocysteine + H2O <-> Adenosine + L-homocysteine  (cytosol)
   Genes: g.27741.CDS.135

2. Cystathionine Beta-Synthase (CYSTS), EC 4.2.1.22
   L-homocysteine + L-serine -> L-cystathionine + H2O  (cytosol)

3. Cystathionine G-Lyase (CYSTGL), EC 4.4.1.1
   L-cystathionine + H2O -> 2-Oxobutanoate + L-cysteine + Ammonium  (cytosol)

4. O-succinylhomoserine lyase (elimination), reversible (SHSL4r), EC 2.5.1.48, 4.2.99.9, 4.3.1
   H2O + O-Succinyl-L-homoserine <-> 2-Oxobutanoate + H+ + Ammonium + Succinate  (cytosol)
   Genes: g.27741.CDS.5

5. O-succinylhomoserine lyase reversible (SHSL1r)
   L-cysteine + O-Succinyl-L-homoserine <-> L-cystathionine + H+ + Succinate  (cytosol)
   Genes: 767029.3.peg.699

6. cysteine synthase (Thiosulfate) (CYSS3r)
   O-Acetyl-L-serine + Reduced thioredoxin + thiosulfate(2-) <-> acetate + L-cysteine + H+ + Sulfite + Oxidized thioredoxin  (cytosol)
   Genes: 767029.3.peg.2074

7. O-Acetyl-L-homoserine succinate-lyase (adding cysteine) (METB1), EC 2.5.1.48
   O-Acetyl-L-homoserine + L-cysteine -> acetate + L-cystathionine + H+  (cytosol)
   Genes: 767029.3.peg.699

8. Methionine Synthase (METS), EC 2.1.1.13
   5-Methyltetrahydrofolate + L-homocysteine -> H+ + L-methionine + 5,6,7,8-Tetrahydrofolate  (cytosol)
   Genes: 767029.3.peg.1562

9. Methionine Adenosyltransferase (METAT), EC 2.5.1.6
   ATP + H2O + L-methionine -> S-Adenosyl-L-methionine + phosphate + Diphosphate  (cytosol)
   Genes: g.27741.CDS.1249

10. homoserine O-trans-acetylase (HSERTA), EC 2.3.1.31
   Acetyl-CoA + L-homoserine <-> O-Acetyl-L-homoserine + CoA  (cytosol)
   Genes: 767029.3.peg.1544

11. 3-Mercaptolactate:NAD+ Oxidoreductase (MCLOR)
   3-Mercaptolactate + NAD+ <-> H+ + 3-mercaptopyruvate + NADH  (cytosol)
   Genes: g.27741.CDS.746 or g.27741.CDS.1659

12. 3-Mercaptopyruvate Sulfurtransferase (MCPST), EC 2.8.1.2
   hydrogen cyanide + 3-mercaptopyruvate -> H+ + pyruvate + thiocyanate  (cytosol)
   Genes: g.27741.CDS.1623

13. S-ribosylhomocysteine cleavage enzyme (RHCCE), EC 4.4.1.21
   S-Ribosyl-L-homocysteine -> 4,5-dihydroxy-2,3-pentanedione + L-homocysteine  (cytosol)

14. Serine acetyltransferase (EC 2.3.1.30) (SERATi)
   Acetyl-CoA + L-serine -> O-Acetyl-L-serine + CoA  (cytosol)
   Genes: 767029.3.peg.908

15. cysteine synthase (CYSS), EC 2.5.1.47, 2.5.1.65
   O-Acetyl-L-serine + Hydrogen sulfide -> acetate + L-cysteine + H+  (cytosol)
   Genes: 767029.3.peg.2074

16. O-succinylhomoserine lyase (H2S), irreversible (SHSL2), EC 2.5.1.-, 2.5.1.48
   Hydrogen sulfide + O-Succinyl-L-homoserine -> H+ + L-homocysteine + Succinate  (cytosol)
   Genes: 767029.3.peg.699

17. L-Serine Ammonia-Lyase Ec:4.3.1.17 (r0060)
   L-serine -> Ammonium + pyruvate  (cytosol)
   Genes: g.27741.CDS.1477

Genes: g.27741.CDS.135, 767029.3.peg.2074, 767029.3.peg.1544, g.27741.CDS.746, g.27741.CDS.1659, g.27741.CDS.1623, g.27741.CDS.1249, 767029.3.peg.699, 767029.3.peg.1562, 767029.3.peg.908, g.27741.CDS.5, g.27741.CDS.1477